C_beijerinckii_791 (DriesClose/Validation-PaRMMoSaHN): retinoate biosynthesis I
Organism: an organism or community that the file does not name
3 reactions and 8 genes.

1. Retinol:NAD+ oxidoreductase (rxn01530_c0), EC 1.1.1.1
   NAD + Retinol <-> H+ + NADH + Retinal  (cytosol)
   Genes: HFBJIN_01535 or HFBJIN_08115 or HFBJIN_17920

2. retinal:NAD+ oxidoreductase (rxn01529_c0), EC 1.2.1.36
   H2O + NAD + Retinal <-> 2 H+ + NADH + Tretin M  (cytosol)
   Genes: HFBJIN_04055 or HFBJIN_10130 or HFBJIN_11770 or HFBJIN_13430 or HFBJIN_25270

3. retinal:NAD+ oxidoreductase (rxn11896_c0), EC 1.2.1.36
   H2O + NAD + 9-cis-Retinal <-> 2 H+ + NADH + 9-cis-Retinoic acid  (cytosol)
   Genes: HFBJIN_04055 or HFBJIN_10130 or HFBJIN_11770 or HFBJIN_13430 or HFBJIN_25270

Genes: HFBJIN_04055, HFBJIN_10130, HFBJIN_11770, HFBJIN_13430, HFBJIN_25270, HFBJIN_01535, HFBJIN_08115, HFBJIN_17920